One subsystem of filtered-Reactions.tbl (DriesClose/Validation-PaRMMoSaHN), a genome-scale metabolic model of an organism or community that the file does not name: 14 reactions and 3 genes.

1. Adenosine:phosphate alpha-D-ribosyltransferase, EC 2.4.2.1
   Phosphate + Adenosine <-> Adenine + Ribose 1-phosphate  (cytosol)
   Genes: KMAKEL_05730
   KEGG R01561; MetaNetX MNXR103343

2. Deoxyadenosine:orthophosphate ribosyltransferase, EC 2.4.2.1
   Phosphate + Deoxyadenosine <-> Adenine + deoxyribose-1-phosphate  (cytosol)
   Genes: KMAKEL_05730
   KEGG R02557; MetaNetX MNXR103344

3. Deoxyguanosine:orthophosphate ribosyltransferase, EC 2.4.2.1
   Phosphate + Deoxyguanosine <-> Guanine + deoxyribose-1-phosphate  (cytosol)
   Genes: KMAKEL_05730
   KEGG R01969; MetaNetX MNXR103346

4. guanosine:phosphate alpha-D-ribosyltransferase, EC 2.4.2.1
   Phosphate + Guanosine <-> Ribose 1-phosphate + Guanine  (cytosol)
   Genes: KMAKEL_05730
   KEGG R02147; MetaNetX MNXR103345

5. D-Ribose 1,5-phosphomutase, EC 5.4.2.7, 2.7.5.6
   Ribose 1-phosphate <-> ribose-5-phosphate  (cytosol)
   Genes: KMAKEL_08225 or KMAKEL_12635
   MetaNetX MNXR106810

6. inosine:phosphate alpha-D-ribosyltransferase, EC 2.4.2.1
   Phosphate + Inosine <-> Ribose 1-phosphate + HYXN  (cytosol)
   Genes: KMAKEL_05730
   KEGG R01863; MetaNetX MNXR103347

7. Deoxyinosine:orthophosphate ribosyltransferase, EC 2.4.2.1
   Phosphate + Deoxyinosine <-> HYXN + deoxyribose-1-phosphate  (cytosol)
   Genes: KMAKEL_05730
   KEGG R02748; MetaNetX MNXR103348

8. deoxyuridine:orthophosphate 2-deoxy-D-ribosyltransferase, EC 2.4.2.1
   Phosphate + Deoxyuridine <-> Uracil + deoxyribose-1-phosphate  (cytosol)
   Genes: KMAKEL_05730
   KEGG R02484; MetaNetX MNXR97818

9. 2-Deoxy-D-ribose 1-phosphate 1,5-phosphomutase, EC 5.4.2.7, 2.7.5.6
   deoxyribose-1-phosphate <-> deoxyribose-5-phosphate  (cytosol)
   Genes: KMAKEL_08225
   KEGG R02749; MetaNetX MNXR103116

10. purine-nucleoside:phosphate ribosyltransferase, EC 2.4.2.1
   Phosphate + Nebularine <-> Ribose 1-phosphate + Purine  (cytosol)
   Genes: KMAKEL_05730
   KEGG R08368; MetaNetX MNXR103350

11. D-Ribose 1,5-phosphomutase, EC 5.4.2.7, 2.7.5.6
   Ribose 1-phosphate <-> alpha-D-Ribose 5-phosphate  (cytosol)
   Genes: KMAKEL_08225 or KMAKEL_12635

12. N-Ribosylnicotinamide:orthophosphate ribosyltransferase, EC 2.4.2.1
   Phosphate + N-Ribosylnicotinamide -> H+ + Ribose 1-phosphate + Nicotinamide  (cytosol)
   Genes: KMAKEL_05730
   KEGG R02294; MetaNetX MNXR103048

13. Nicotinate D-ribonucleoside:orthophosphate ribosyltransferase, EC 2.4.2.1
   Phosphate + Nicotinate D-ribonucleoside -> H+ + Ribose 1-phosphate + Niacin  (cytosol)
   Genes: KMAKEL_05730
   KEGG R02295; MetaNetX MNXR102011

14. Xanthosine:orthophosphate ribosyltransferase, EC 2.4.2.1
   Phosphate + Xanthosine -> Ribose 1-phosphate + XAN  (cytosol)
   Genes: KMAKEL_05730
   KEGG R02297; MetaNetX MNXR103349

Genes: KMAKEL_08225, KMAKEL_12635, KMAKEL_05730

Subsystem: purine ribonucleosides degradation